uh1_transposed_filled_constrained (YahyaFarooqi/AntiGEM): Histidine metabolism
Organism: Bacillus subtilis subsp. subtilis str. 168
6 reactions and 6 genes.
The model file names no subsystems; reactions are grouped by the subsystem or pathway that their identifiers have in BiGG, VMH, KEGG or MetaCyc, so a group may be only a fragment of its pathway.

1. Histidinol-phosphatase, EC 3.1.3.15
   H2O + L-Histidinol phosphate → L-Histidinol + Phosphate  (cytosol)
   Genes: hisK

2. Histidinol dehydrogenase, EC 1.1.1.23
   H2O + L-Histidinol + 2 NAD+ → 3 H+ + L-Histidine + 2 NADH  (cytosol)
   Genes: hisD

3. 1-(5-phosphoribosyl)-5-[(5-phosphoribosylamino)methylideneamino)imidazole-4-carboxamide isomerase, EC 5.3.1.16
   1-(5-Phosphoribosyl)-5-[(5-phosphoribosylamino)methylideneamino]imidazole-4-carboxamide ⇌ 5-[(5-phospho-1-deoxyribulos-1-ylamino)methylideneamino]-1-(5-phosphoribosyl)imidazole-4-carboxamide  (cytosol)
   Genes: hisA

4. Phosphoribosylpyrophosphate synthetase, EC 2.7.6.1
   ATP + Alpha-D-Ribose 5-phosphate ⇌ AMP + H+ + 5-Phospho-alpha-D-ribose 1-diphosphate  (cytosol)
   Genes: prs

5. ATP phosphoribosyltransferase, EC 2.4.2.17
   ATP + 5-Phospho-alpha-D-ribose 1-diphosphate ⇌ Diphosphate + 1-(5-Phosphoribosyl)-ATP  (cytosol)
   Genes: hisG

6. Phosphoribosyl-ATP pyrophosphatase, EC 3.6.1.31
   H2O + 1-(5-Phosphoribosyl)-ATP → H+ + Diphosphate + 1-(5-Phosphoribosyl)-AMP  (cytosol)
   Genes: hisIE